One subsystem of Automatically generated model for Zebrafish-Muscle-wt - Zebrafish-Muscle-wt (SimonLammmm/ad-pd-retinoid), a genome-scale metabolic model of an organism or community that the file does not name: 3 reactions.
The model file names no subsystems; reactions are grouped by the subsystem or pathway that their identifiers have in BiGG, VMH, KEGG or MetaCyc, so a group may be only a fragment of its pathway.

- 2-Oxoglutarate + Beta-Alanine <=> L-Glutamate + Malonate semialdehyde in the mitochondrial matrix. beta-alanine:2-oxoglutarate aminotransferase [mitochondria] (EC 2.6.1.19), no gene assigned.
- NADP+ + CoA + Malonate semialdehyde => NADPH + CO2 + Acetyl-CoA + H+ in the mitochondrial matrix. 3-Oxopropanoate:NADP+ oxidoreductase (decarboxylating, CoA-acetylating) [mitochondria] (EC 1.2.1.18), no gene assigned.
- H2O + NAD+ + beta-Aminopropion aldehyde => NADH + 2 H+ + Beta-Alanine in the cytoplasm. beta-Aminopropion aldehyde:NAD+ oxidoreductase, no gene assigned.

Subsystem: beta-Alanine metabolism